One subsystem of EMBL GEMs Noviherbaspirillum massiliense JC206, a genome-scale metabolic model of Noviherbaspirillum massiliense JC206: 12 reactions and 6 genes.
The model file names no subsystems; reactions are grouped by the subsystem or pathway that their identifiers have in BiGG, VMH, KEGG or MetaCyc, so a group may be only a fragment of its pathway.

reaction | equation | compartment | EC | gene rule | PMID
Acetylornithine deacetylase | N2-Acetyl-L-ornithine + H2O -> Acetate + L Ornithine | cytosol | 3.5.1.14, 3.5.1.16 | - | -
Ornithine transaminase | 2-Oxoglutarate + L Ornithine -> L-Glutamate + L-Glutamate 5-semialdehyde | cytosol | 2.6.1.13 | WP_034349089.1 | -
Histidinol phosphate transaminase | L-Glutamate + 3-(Imidazol-4-yl)-2-oxopropyl phosphate -> 2-Oxoglutarate + H+ + L-Histidinol phosphate | cytosol | 2.6.1.9 | WP_019141738.1 | -
Dihydroxy acid dehydratase  2 3 dihydroxy 3 methylpentanoate | (R)-2,3-Dihydroxy-3-methylpentanoate -> H2O + R 2 Oxo 3 methylpentanoate | cytosol | - | WP_085940174.1 | -
Isoleucine dehydrogenase | H2O + L-Isoleucine + NAD+ <-> H+ + NADH + Ammonium + R 2 Oxo 3 methylpentanoate | cytosol | 1.4.1.20, 1.4.1.9 | - | -
Gamma glutamyltransferase | Reduced glutathione + H2O <-> Cys-Gly + L-Glutamate | extracellular space | 3.4.19, 3.4.19.13 | WP_019142046.1 | -
Methylmalonate semialdehyde dehydrogenase  acylating | CoA + NAD+ + S Methylmalonate semialdehyde -> CO2 + NADH + Propanoyl-CoA | cytosol | - | - | -
5 deoxyribos 5 ylhomocysteinase | H2O + S-Ribosyl-L-homocysteine -> L-Homocysteine + D-Ribose | cytosol | 4.4.1.21 | - | -
L methionine R oxide reductase  trdrd | Reduced thioredoxin + L methionine R oxide -> H2O + L-Methionine + Oxidized thioredoxin | cytosol | - | WP_019140930.1 | -
L methionine R oxide  H2O2 | Hydrogen peroxide + L-Methionine -> H2O + L methionine R oxide | cytosol | - | WP_019140930.1 | -
L methionine S oxide reductase  H2O2 | Hydrogen peroxide + L-Methionine -> H2O + L Methionine S oxide | cytosol | - | WP_019141770.1 | -
L methionine S oxide reductase  trdrd | Reduced thioredoxin + L Methionine S oxide -> H2O + L-Methionine + Oxidized thioredoxin | cytosol | 1.8.4.13, 1.8.4.14 | WP_019141770.1 | -

Subsystem: Amino acids and related molecules